Serinicoccus-marinus (paromita98/RECONSTRUCTION-OF-GENOME-SCALE-METABOLIC-MODEL): SO4ASSIM-PWY2
Organism: Serinicoccus marinus
10 reactions and 8 genes.

- ATP + Sulfate <-> PPi + APS in the cytosol. ATP:sulfate adenylyltransferase (EC 2.7.7.4), encoded by (NZ_CP043808_1_2980132_2978903 or NZ_CP043808_1_2988756_2987407) and (NZ_CP043808_1_2981061_2980165 or NZ_CP043808_1_2989685_2988789). KEGG R00529; MetaNetX MNXR104240.
- ATP + APS -> H+ + ADP + 3-phosphoadenylylsulfate in the cytosol. ATP:adenylylsulfate 3'-phosphotransferase (EC 2.7.1.25), no gene assigned. KEGG R00509; MetaNetX MNXR95159.
- H2O + 3-phosphoadenylylsulfate -> Phosphate + APS in the cytosol. 3'-Phospho-5'-adenylyl sulfate 3'-phosphohydrolase (EC 3.1.3.7), encoded by NZ_CP043808_1_2991650_2992294. KEGG R00508; MetaNetX MNXR96322.
- 3-phosphoadenylylsulfate + trdrd -> H+ + Adenosine 3-5-bisphosphate + Sulfite + trdox in the cytosol. adenosine 3',5'-bisphosphate,sulfite:oxidized-thioredoxin oxidoreductase (3'-phosphoadenosine-5'-phosphosulfate -forming) (EC 1.8.4.8), encoded by NZ_CP043808_1_1510924_1511571. KEGG R02021; MetaNetX MNXR102376.
- H2O + Adenosine 3-5-bisphosphate -> Phosphate + AMP in the cytosol. Adenosine 3',5'-bisphosphate 3'-phosphohydrolase (EC 3.1.3.7), encoded by NZ_CP043808_1_2991650_2992294. KEGG R00188; MetaNetX MNXR96321.
- 3 H+ + 3 NADPH + Sulfite -> 3 H2O + 3 NADP + H2S in the cytosol. hydrogen-sulfide:NADP+ oxidoreductase (EC 1.8.1.2), encoded by NZ_CP043808_1_1509121_1510824 and NZ_CP043808_1_1511597_1513396. KEGG R00858; MetaNetX MNXR104650.
- 3-phosphoadenylylsulfate + glutaredoxin (reduced) -> H+ + Adenosine 3-5-bisphosphate + Sulfite + glutaredoxin (oxidized) in the cytosol. phosphoadenylyl-sulfate reductase (glutaredoxin) (EC 1.8.4.8), encoded by NZ_CP043808_1_1510924_1511571.
- 3 H2O + 4 NADP + Selenide <-> 2 H+ + 4 NADPH + Selenite in the cytosol. Hydrogen selenide:NADP+ oxidoreductase (EC 1.8.1.2), encoded by NZ_CP043808_1_1509121_1510824 and NZ_CP043808_1_1511597_1513396.
- ATP + Selenate -> PPi + H+ + Adenylylselenate in the cytosol. ATP:selenate adenylyltransferase (EC 2.7.7.4), encoded by (NZ_CP043808_1_2980132_2978903 or NZ_CP043808_1_2988756_2987407) and (NZ_CP043808_1_2981061_2980165 or NZ_CP043808_1_2989685_2988789). KEGG R04929; MetaNetX MNXR109227.
- ATP + Adenylylselenate -> H+ + ADP + 3'-Phosphoadenylylselenate in the cytosol. ATP:adenylylsulfate 3'-phosphotransferase (EC 2.7.1.25), no gene assigned. KEGG R04928; MetaNetX MNXR109226.